Cofactor and Prosthetic Group Biosynthesis in Saccharomyces cerevisiae S288C
Subsystem of 160422_test (tlawrence3/Tasmanian-Devil), a genome-scale metabolic model of Saccharomyces cerevisiae S288C. It holds 42 reactions and 33 genes.
The model file names no subsystems; reactions are grouped by the subsystem or pathway that their identifiers have in BiGG, VMH, KEGG or MetaCyc, so a group may be only a fragment of its pathway.

reaction | equation | compartment | EC | gene rule | PMID
4-amino-4-deoxychorismate synthase | chorismate + L_Glutamine → 4 amino 4 deoxychorismate + L_Glutamate | cytosol | 2.6.1.85 | ABZ1 | -
4-aminobenzoate synthase | 4 amino 4 deoxychorismate → 4_Aminobenzoate + H + Pyruvate | cytosol | 4.1.3.38 | ABZ2 | -
Dihydrofolate synthase | ATP + Dihydropteroate + L_Glutamate → ADP + 7 8 Dihydrofolate + H + Phosphate | cytosol | 6.3.2.12, 6.3.2.17 | - | -
Gamma-glutamylcysteine synthetase | ATP + L_Cysteine + L_Glutamate → ADP + gamma L Glutamyl L cysteine + H + Phosphate | cytosol | 6.3.2.2 | GSH1 | -
Glutathione synthetase | ATP + gamma L Glutamyl L cysteine + Glycine → ADP + Reduced_glutathione + H + Phosphate | cytosol | 6.3.2.3 | GSH2 | -
Chorismate pyruvate lyase | chorismate → 4_Hydroxybenzoate + Pyruvate | cytosol | 4.1.3.40 | - | -
3,4-Dihydroxy-2-butanone-4-phosphate synthase | D Ribulose 5 phosphate → 3 4 dihydroxy 2 butanone 4 phosphate + Formate + H | cytosol | 4.1.99.12 | RIB3 | -
Riboflavin synthase | 4 1 D Ribitylamino 5 aminouracil + 3 4 dihydroxy 2 butanone 4 phosphate → 6 7 Dimethyl 8 1 D ribityl lumazine + 2 H2O + Phosphate | cytosol | 2.5.1.78, 2.5.1.9 | RIB4 | -
Riboflavin synthase | 2 6 7 Dimethyl 8 1 D ribityl lumazine → 4 1 D Ribitylamino 5 aminouracil + Riboflavin | cytosol | 2.5.1.9 | RIB5 | -
Riboflavin kinase | ATP + Riboflavin → ADP + FMN + H | cytosol | 2.7.1.26 | FMN1 | -
FMN adenylyltransferase | ATP + FMN + H → FAD + Diphosphate | cytosol | 2.7.7.2 | FAD1 | -
GTP cyclohydrolase I | GTP + H2O → 2 Amino 4 hydroxy 6 erythro 1 2 3 trihydroxypropyl dihydropteridine triphosphate + Formate + H | cytosol | 3.5.4.16 | FOL2 | -
Dihydroneopterin triphosphate pyrophosphatase | 2 Amino 4 hydroxy 6 erythro 1 2 3 trihydroxypropyl dihydropteridine triphosphate + H2O → Dihydroneopterin_monophosphate + H + Diphosphate | cytosol | 3.6.1.67 | - | -
Dihydroneopterin monophosphate dephosphorylase | Dihydroneopterin_monophosphate + H2O → Dihydroneopterin + Phosphate | cytosol | 3.6.1, 3.6.1.- | GET3 | -
Hydroxyethylthiazole kinase | 4 Methyl 5 2 hydroxyethyl thiazole + ATP → 4 Methyl 5 2 phosphoethyl thiazole + ADP + H | cytosol | 2.7.1.50 | THI6 | -
Thiamine-phosphate diphosphorylase | 2 Methyl 4 amino 5 hydroxymethylpyrimidine diphosphate + 4 Methyl 5 2 phosphoethyl thiazole + H → Diphosphate + Thiamin_monophosphate | cytosol | 2.5.1.3 | THI6 | -
Hydroxymethylpyrimidine kinase (ATP) | 4 Amino 5 hydroxymethyl 2 methylpyrimidine + ATP → 4 Amino 2 methyl 5 phosphomethylpyrimidine + ADP + H | cytosol | 2.7.1.49 | THI20 or THI21 or THI22 | -
Phosphomethylpyrimidine kinase | 4 Amino 2 methyl 5 phosphomethylpyrimidine + ATP → 2 Methyl 4 amino 5 hydroxymethylpyrimidine diphosphate + ADP | cytosol | 2.7.4.7 | THI20 or THI21 | -
Isopentenyl-diphosphate D-isomerase | Isopentenyl_diphosphate ⇌ Dimethylallyl_diphosphate | cytosol | 5.3.3.2 | IDI1 | -
Dimethylallyltranstransferase | Dimethylallyl_diphosphate + Isopentenyl_diphosphate → Geranyl_diphosphate + Diphosphate | cytosol | 2.5.1.1 | ERG20 | -
Geranyltranstransferase | Geranyl_diphosphate + Isopentenyl_diphosphate → Farnesyl_diphosphate + Diphosphate | cytosol | 2.5.1.10 | ERG20 | -
3-methyl-2-oxobutanoate hydroxymethyltransferase | 3 Methyl 2 oxobutanoate + H2O + 5 10 Methylenetetrahydrofolate → 2_Dehydropantoate + 5 6 7 8 Tetrahydrofolate | cytosol | 2.1.2.11 | ECM31 | -
2-dehydropantoate 2-reductase | 2_Dehydropantoate + H + Nicotinamide adenine dinucleotide phosphate reduced → NADP+ + R Pantoate | cytosol | 1.1.1.169 | PAN5 | -
Pantothenate synthase | beta_Alanine + ATP + R Pantoate → AMP + H + R Pantothenate + Diphosphate | cytosol | 6.3.2.1 | PAN6 | -
Pantothenate kinase | ATP + R Pantothenate → D 4 Phosphopantothenate + ADP + H | cytosol | 2.7.1.33 | CAB1 | -
Phosphopantothenate-cysteine ligase | D 4 Phosphopantothenate + CTP + L_Cysteine → N R 4 Phosphopantothenoyl L cysteine + CMP + H + Diphosphate | cytosol | 6.3.2.5 | - | -
Phosphopantothenoylcysteine decarboxylase | N R 4 Phosphopantothenoyl L cysteine + H → CO2 + Pantetheine 4 phosphate | cytosol | 4.1.1.36 | - | -
Pantetheine-phosphate adenylyltransferase | ATP + H + Pantetheine 4 phosphate → Dephospho_CoA + Diphosphate | cytosol | 2.7.7.3 | - | -
Dephospho-CoA kinase | ATP + Dephospho_CoA → ADP + Coenzyme_A + H | cytosol | 2.7.1.24 | - | -
NAD kinase | ATP + NAD+ → ADP + H + NADP+ | cytosol | 2.7.1.23 | UTR1 or YEF1 or POS5 | -
NADP phosphatase | H2O + NADP+ → NAD+ + Phosphate | cytosol | 3.1.3.-, 3.1.3.1, 3.1.3.2 | - | -
NAD synthase (nh3) | ATP + Deamino_NAD + Ammonium → AMP + H + NAD+ + Diphosphate | cytosol | 6.3.1.5, 6.3.5.1 | QNS1 | -
Nicotinamide-nucleotide adenylyltransferase | ATP + H + NMN → NAD+ + Diphosphate | cytosol | 2.7.7.1, 2.7.7.18 | NMA1 or NMA2 | -
Nicotinate-nucleotide diphosphorylase (carboxylating) | 2 H + 5 Phospho alpha D ribose 1 diphosphate + Quinolinate → CO2 + Nicotinate D ribonucleotide + Diphosphate | cytosol | 2.4.2.19 | BNA6 | -
Pyrimidine phosphatase | 5 Amino 6 5 phosphoribitylamino uracil + H2O → 4 1 D Ribitylamino 5 aminouracil + Phosphate | cytosol | 3.1.3.-, 3.1.3.104 | - | -
Porphobilinogen synthase | 2 5 Amino 4 oxopentanoate → 2 H2O + H + Porphobilinogen | cytosol | 4.2.1.24 | HEM2 | -
Hydroxymethylbilane synthase | H2O + 4 Porphobilinogen → Hydroxymethylbilane + 4 Ammonium | cytosol | 2.5.1.61, 4.3.1.8 | HEM3 | -
Uroporphyrinogen-III synthase | Hydroxymethylbilane → H2O + Uroporphyrinogen_III | cytosol | 4.2.1.75 | HEM4 | -
Uroporphyrinogen decarboxylase (uroporphyrinogen III) | 4 H + Uroporphyrinogen_III → 4 CO2 + Coproporphyrinogen_III | cytosol | 4.1.1.37 | HEM12 | -
Coproporphyrinogen oxidase (O2 required) | Coproporphyrinogen_III + 2 H + O2 → 2 CO2 + 2 H2O + Protoporphyrinogen_IX | cytosol | 1.3.3.3 | HEM13 | -
Hypothetical enyme | H2O + Pyridoxamine 5 phosphate → Phosphate + Pyridoxamine | cytosol | 3.1.3.74 | - | -
Pyridoxamine kinase | ATP + Pyridoxamine → ADP + H + Pyridoxamine 5 phosphate | cytosol | 2.7.1.35 | - | -

Genes: ABZ2, ABZ1, HEM13, RIB3, ERG20, GET3, PAN5, FAD1, GSH1, GSH2, FOL2, THI6, HEM3, THI20, THI21, THI22, IDI1, ECM31, UTR1, YEF1, POS5, QNS1, NMA1, NMA2, BNA6, PAN6, CAB1, HEM2, FMN1, RIB4, RIB5, HEM4, HEM12